Cardiolipin Biosynthesis CL(i-12:0/13:0/i-14:0/19:0) (SMP0228168)

Organism: Homo sapiens
Category: Metabolite Pathway / Metabolic

Summary
Cardiolipin (CL) is an important component of the inner mitochondrial membrane where it constitutes about 20% of the total lipid composition. It is essential for the optimal function of numerous enzymes that are involved in mitochondrial energy metabolism (Wikipedia). Cardiolipin biosynthesis occurs mainly in the mitochondria, but there also exists an alternative synthesis route for CDP-diacylglycerol that takes place in the endoplasmic reticulum. This second route may supplement this pathway. All membrane-localized enzymes are coloured dark green in the image. First, dihydroxyacetone phosphate (or glycerone phosphate) from glycolysis is used by the cytosolic enzyme glycerol-3-phosphate dehydrogenase [NAD(+)] to synthesize sn-glycerol 3-phosphate. Second, the mitochondrial outer membrane enzyme glycerol-3-phosphate acyltransferase esterifies an acyl-group to the sn-1 position of sn-glycerol 3-phosphate to form 1-acyl-sn-glycerol 3-phosphate (lysophosphatidic acid or LPA). Third, the enzyme 1-acyl-sn-glycerol-3-phosphate acyltransferase converts LPA into phosphatidic acid (PA or 1,2-diacyl-sn-glycerol 3-phosphate) by esterifying an acyl-group to the sn-2 position of the glycerol backbone. PA is then transferred to the inner mitochondrial membrane to continue cardiolipin synthesis. Fourth, magnesium-dependent phosphatidate cytidylyltransferase catalyzes the conversion of PA into CDP-diacylglycerol. Fifth, CDP-diacylglycerol--glycerol-3-phosphate 3-phosphatidyltransferase synthesizes phosphatidylglycerophosphate (PGP). Sixth, phosphatidylglycerophosphatase and protein-tyrosine phosphatase dephosphorylates PGP to form phosphatidylglycerol (PG). Last, cardiolipin synthase catalyzes the synthesis of cardiolipin by transferring a phosphatidyl group from a second CDP-diacylglycerol to PG. It requires a divalent metal cation cofactor.

Proteins
Glycerol-3-phosphate dehydrogenase [NAD(+)], cytoplasmic (GPD1, P21695); 1-Acyl-sn-glycerol-3-phosphate acyltransferase epsilon (AGPAT5, Q9NUQ2); Phosphatidate cytidylyltransferase 2 (CDS2, O95674); CDP-diacylglycerol--glycerol-3-phosphate 3-phosphatidyltransferase, mitochondrial (PGS1, Q32NB8); Phosphatidylglycerophosphatase and protein-tyrosine phosphatase 1 (PTPMT1, Q8WUK0); Cardiolipin synthase (CRLS1, Q9UJA2); Glycerol-3-phosphate acyltransferase

Genes in the diagram
GPAM

Metabolites
Coenzyme A; Cytidine monophosphate; Cytidine triphosphate; Dihydroxyacetone phosphate; Glycerol 3-phosphate; Hydrogen Ion; Isododecanoyl-CoA; LysoPA(i-12:0/0:0); NAD; NADH; PG(16:0/16:0); Phosphate; Pyrophosphate; Tridecanoyl-CoA; Water

Reactions among these elements
1. Dihydroxyacetone phosphate + NADH => Glycerol 3-phosphate + NAD; catalysed by Glycerol-3-phosphate dehydrogenase [NAD(+)], cytoplasmic (GPD1)
2. Isododecanoyl-CoA + Glycerol 3-phosphate => Coenzyme A + LysoPA(i-12:0/0:0); catalysed by Glycerol-3-phosphate acyltransferase (GPAM)

References
PMID 16678169, PMID 21173190, PMID 22409430, PMID 18238778, PMID 16460752, PMID 24549054, PMID 7772607, PMID 14702039, PMID 17974005